GCA_002959915.1 (dienerlab/2026_strain_course): L-cysteine degradation II
Organism: an organism or community that the file does not name
7 reactions and 4 genes.

1. L-cystathionine cysteine-lyase (deaminating; 2-oxobutanoate-forming) (rxn00742_c0), EC 4.4.1.1
   H2O + Cystathionine -> NH3 + 2-Oxobutyrate + L-Cysteine  (cytosol)
   Genes: PPDE01000001_1_35 or PPDE01000001_1_36 or PPDE01000001_1_38

2. L-Cysteine hydrogen-sulfide-lyase (deaminating; pyruvate-forming) (rxn00566_c0), EC 4.4.1.1
   H2O + L-Cysteine -> H+ + Pyruvate + NH3 + H2S  (cytosol)
   Genes: PPDE01000001_1_35 or PPDE01000001_1_36 or PPDE01000001_1_38 or PPDE01000009_1_57

3. L-Cystine L-Cysteine-lyase (deaminating) (rxn01735_c0), EC 4.4.1.1
   H2O + L-Cystine <-> Pyruvate + NH3 + Thiocysteine  (cytosol)
   Genes: PPDE01000001_1_35 or PPDE01000001_1_36 or PPDE01000001_1_38 or PPDE01000009_1_57

4. Selenomethionine methanethiol-lyase (deaminating) (rxn03263_c0), EC 4.4.1.1
   H2O + Selenomethionine <-> NH3 + 2-Oxobutyrate + Methaneselenol  (cytosol)
   Genes: PPDE01000001_1_35 or PPDE01000001_1_36 or PPDE01000001_1_38

5. Selenocystathionine Lysteine-lyase (deaminating) (rxn03374_c0), EC 4.4.1.1
   H2O + Selenocystathionine <-> NH3 + 2-Oxobutyrate + Selenocysteine  (cytosol)
   Genes: PPDE01000001_1_35 or PPDE01000001_1_36 or PPDE01000001_1_38

6. 2-Aminobut-2-enoate aminohydrolase (spontaneous) (rxn14167_c0), EC 4.4.1.1
   H2O + 2-Aminobut-2-enoate -> NH3 + 2-Oxobutyrate  (cytosol)
   Genes: PPDE01000001_1_35 or PPDE01000001_1_36 or PPDE01000001_1_38

7. 2-iminopropanoate deaminase (rxn44493_c0), EC 3.5.99.10
   H2O + 2-iminiopropanoate -> Pyruvate + NH3  (cytosol)